One subsystem of AGORA2 Enterococcus faecium E1590, a genome-scale metabolic model of Enterococcus faecium E1590, version 2.01: 8 reactions and 8 genes.

1. aspartate-semialdehyde dehydrogenase, EC 1.2.1.11
   L-Aspartate 4-semialdehyde + Nicotinamide adenine dinucleotide phosphate + hydrogenphosphate <-> 4-Phospho-L-aspartate + proton + Nicotinamide adenine dinucleotide phosphate - reduced  (cytosol)
   Genes: 1138901.3.970_2.peg

2. aspartate kinase, EC 2.7.2.4
   L-aspartate + ATP <-> 4-Phospho-L-aspartate + ADP  (cytosol)
   Genes: 1138901.3.969.peg

3. glycine cleavage complex, EC 2.1.2.10
   S-Aminomethyldihydrolipoylprotein + 5,6,7,8-Tetrahydrofolate -> Dihydrolipolprotein + 5,10-Methylenetetrahydrofolate + Ammonium  (cytosol)
   Genes: OIE_RS10885 and unknown gene

4. glycine-cleavage complex, EC 1.8.1.4
   Dihydrolipolprotein + Nicotinamide adenine dinucleotide -> proton + Lipoylprotein + Nicotinamide adenine dinucleotide - reduced  (cytosol)
   Genes: (unknown gene and OIE_RS10885) or unknown genes and OIE_RS10885)

5. Glycine Hydroxymethyltransferase, Reversible, EC 2.1.2.1
   L-serine + 5,6,7,8-Tetrahydrofolate <-> Glycine + Water + 5,10-Methylenetetrahydrofolate  (cytosol)
   Genes: 1138901.3.2150.peg

6. glycine C-acetyltransferase, EC 2.3.1.29
   Acetyl-CoA + Glycine <-> L-2-amino-3-oxobutanoic acid + Coenzyme A  (cytosol)
   Genes: 1138901.3.1303_4.peg

7. 3-Phospho-D-glycerateNAD+ 2-oxidoreductase, EC 1.1.1.95
   3-Phospho-D-glycerate + Nicotinamide adenine dinucleotide <-> 3-phosphonatooxypyruvate(3-) + proton + Nicotinamide adenine dinucleotide - reduced  (cytosol)
   Genes: 1138901.3.2188.peg or 1138901.3.81.peg

8. L-threonine dehydrogenase, EC 1.1.1.103
   Nicotinamide adenine dinucleotide + L-threonine -> L-2-amino-3-oxobutanoic acid + proton + Nicotinamide adenine dinucleotide - reduced  (cytosol)
   Genes: 1138901.3.1304.peg

Genes: 1138901.3.970_2.peg, 1138901.3.969.peg, OIE_RS10885, 1138901.3.2150.peg, 1138901.3.1303_4.peg, 1138901.3.2188.peg, 1138901.3.81.peg, 1138901.3.1304.peg

Subsystem: Glycine, serine, alanine, and threonine metabolism